Organism: Mus musculus
Category: Metabolic
Propagated by homology from PW024791

Description
A triglyceride (TG, triacylglycerol, TAG, or triacylglyceride) is an ester derived from glycerol and three fatty acids. Triglycerides are the main constituents of body fat in humans and other animals, as well as vegetable fat. They are also present in the blood to enable the bidirectional transference of adipose fat and blood glucose from the liver, and are a major component of human skin oils. (Wikipedia) De novo biosynthesis of triglycerides is also known as the phosphatidic acid pathway, and it is mainly associated with the liver and adipose tissue. All membrane-localized enzymes are coloured dark green in the image. First, dihydroxyacetone phosphate (or glycerone phosphate) from glycolysis is used by the cytosolic enzyme glycerol-3-phosphate dehydrogenase [NAD(+)] to synthesize sn-glycerol 3-phosphate. Second, the mitochondrial outer membrane enzyme glycerol-3-phosphate acyltransferase esterifies an acyl-group to the sn-1 position of sn-glycerol 3-phosphate to form 1-acyl-sn-glycerol 3-phosphate (lysophosphatidic acid or LPA). The next three steps are localized to the endoplasmic reticulum membrane. The enzyme 1-acyl-sn-glycerol-3-phosphate acyltransferase converts LPA into phosphatidic acid (1,2-diacyl-sn-glycerol 3-phosphate) by esterifying an acyl-group to the sn-2 position of the glycerol backbone. Next, magnesium-dependent phosphatidate phosphatase catalyzes the conversion of phosphatidic acid into diacylglycerol. Last, the enzyme diacylglycerol O-acyltransferase synthesizes triacylglycerol from diacylglycerol and a fatty acyl-CoA.

Reactions among these elements
1. Dihydroxyacetone phosphate + NADH => Glycerol 3-phosphate + NAD; enzyme: Glycerol-3-phosphate dehydrogenase [NAD(+)], cytoplasmic (Gpd1)
2. Nervonoyl-CoA + Glycerol 3-phosphate => Coenzyme A + LysoPA(24:1(15Z)/0:0); enzyme: Glycerol-3-phosphate acyltransferase (Gpam)
3. LysoPA(24:1(15Z)/0:0) + Oleoyl-CoA => Coenzyme A + PA(24:1(15Z)/18:1(9Z)); enzyme: 1-Acyl-sn-glycerol-3-phosphate acyltransferase
4. PA(24:1(15Z)/18:1(9Z)) + Water => DG(24:1(15Z)/18:1(9Z)/0:0) + Phosphate; enzyme: Phosphatidate phosphatase
5. DG(24:1(15Z)/18:1(9Z)/0:0) + Eicosatetraenoyl-CoA => TG(24:1(15Z)/18:1(9Z)/20:4(8Z,11Z,14Z,17Z)) + Coenzyme A; enzyme: Diacylglycerol O-acyltransferase

Proteins
Glycerol-3-phosphate dehydrogenase [NAD(+)], cytoplasmic (Gpd1, P13707); Glycerol-3-phosphate dehydrogenase [NAD(+)], cytoplasmic (Gpd1, Q5DTS5); Glycerol-3-phosphate acyltransferase; 1-acyl-sn-glycerol-3-phosphate acyltransferase

Genes in the diagram
Gpam, Agpat1, Lpin1, Dgat1

Metabolites
Coenzyme A; DG(24:1(15Z)/18:1(9Z)/0:0); Dihydroxyacetone phosphate; Eicosatetraenoyl-CoA; Glycerol 3-phosphate; Hydrogen Ion; LysoPA(24:1(15Z)/0:0); NAD; NADH; Nervonoyl-CoA; Oleoyl-CoA; PA(24:1(15Z)/18:1(9Z)); Phosphate; TG(24:1(15Z)/18:1(9Z)/20:4(8Z,11Z,14Z,17Z)); Water

Pathway: De Novo Triacylglycerol Biosynthesis TG(24:1(15Z)/18:1(9Z)/20:4(8Z,11Z,14Z,17Z)) (PW138918)